One subsystem of HB (cumbof/muODE), a genome-scale metabolic model of an organism or community that the file does not name: 10 reactions and 3 genes.

1. (2E,6E)-farnesyl-diphosphate:isopentenyl-diphosphate cistransferase (adding 8 isopentenyl units), EC 2.5.1.31
   7 Isopentenyldiphosphate + trans,trans,cis-Geranylgeranyl diphosphate -> 7 PPi + 7 H+ + Bactoprenyl diphosphate  (cytosol)
   Genes: DS996846_1_145

2. Undecaprenyl-diphosphate phosphohydrolase, EC 3.6.1.27
   H2O + Bactoprenyl diphosphate -> Phosphate + 2 H+ + Undecaprenylphosphate  (cytosol)
   Genes: DS996841_1_44 or DS996842_1_299

3. Undecaprenyl diphosphate synthase, EC 2.5.1.31
   8 Isopentenyldiphosphate + Farnesyldiphosphate -> 8 PPi + 8 H+ + Bactoprenyl diphosphate  (cytosol)
   Genes: DS996846_1_145
   KEGG R06447; MetaNetX MNXR110252

4. trans,trans,cis-geranylgeranyl-diphosphate:isopentenyl-diphosphate, EC 2.5.1.31
   H+ + Isopentenyldiphosphate + trans,trans,cis-Geranylgeranyl diphosphate -> PPi + ditrans,dicis-Pentaprenyl diphosphate  (cytosol)
   Genes: DS996846_1_145

5. ditrans,dicis-pentaprenyl-diphosphate:isopentenyl-diphosphate, EC 2.5.1.31
   Isopentenyldiphosphate + ditrans,dicis-Pentaprenyl diphosphate -> PPi + H+ + ditrans,tricis-Hexaprenyl diphosphate  (cytosol)
   Genes: DS996846_1_145

6. ditrans,tricis-hexaprenyl-diphosphate:isopentenyl-diphosphate, EC 2.5.1.31
   Isopentenyldiphosphate + ditrans,tricis-Hexaprenyl diphosphate -> PPi + H+ + ditrans,tetracis-Heptaprenyl diphosphate  (cytosol)
   Genes: DS996846_1_145

7. ditrans,tetracis-heptaprenyl-diphosphate:isopentenyl-diphosphate, EC 2.5.1.31
   Isopentenyldiphosphate + ditrans,tetracis-Heptaprenyl diphosphate -> PPi + H+ + ditrans,pentacis-Octaprenyl diphosphate  (cytosol)
   Genes: DS996846_1_145

8. ditrans,pentacis-octaprenyl-diphosphate:isopentenyl-diphosphate, EC 2.5.1.31
   Isopentenyldiphosphate + ditrans,pentacis-Octaprenyl diphosphate -> PPi + H+ + ditrans,hexacis-Nonaprenyl diphosphate  (cytosol)
   Genes: DS996846_1_145

9. ditrans,hexacis-nonaprenyl-diphosphate:isopentenyl-diphosphate, EC 2.5.1.31
   Isopentenyldiphosphate + ditrans,hexacis-Nonaprenyl diphosphate -> PPi + 3 H+ + all trans Decaprenyl diphosphate  (cytosol)
   Genes: DS996846_1_145

10. Di-trans-poly-cis-decaprenylcistransferase, EC 2.5.1.31
   Isopentenyldiphosphate + all trans Decaprenyl diphosphate -> PPi + H+ + Bactoprenyl diphosphate  (cytosol)
   Genes: DS996846_1_145

Genes: DS996841_1_44, DS996842_1_299, DS996846_1_145

Subsystem: di-trans,poly-cis-undecaprenyl phosphate biosynthesis